Model Exported from COBRA Toolbox (hongzhonglu/yeast_GEM_multi_omics_analysis): Nicotinate and nicotinamide metabolism
Organism: Saccharomyces cerevisiae S288C
12 reactions and 11 genes.

1. 5'-nucleotidase (CMP) (r_0076)
   CMP + H2O => cytidine + phosphate  (cytoplasm)
   Genes: PHM8 [YER037W] or SDT1 [YGL224C]

2. 5'-nucleotidase (UMP) (r_0078)
   H2O + UMP => phosphate + uridine  (cytoplasm)
   Genes: PHM8 [YER037W] or SDT1 [YGL224C]

3. NAD synthase (r_0769)
   ATP + deamido-NAD(+) + H2O + L-glutamine <=> AMP + diphosphate + H+ + L-glutamate + NAD  (cytoplasm)
   Genes: QNS1 [YHR074W]

4. NADH kinase (r_0771)
   ATP + NADH => ADP + H+ + NADPH  (cytoplasm)
   Genes: YEF1 [YEL041W] or UTR1 [YJR049C]

5. NAPRtase (r_0775)
   ATP + H+ + nicotinate + PRPP => ADP + diphosphate + nicotinic acid D-ribonucleotide + phosphate  (cytoplasm)
   Genes: NPT1 [YOR209C]

6. nicotinamidase (r_0781)
   H2O + nicotinamide => ammonium + nicotinate  (cytoplasm)
   Genes: PNC1 [YGL037C]

7. NAPRtase (r_0774)
   ATP + H+ + nicotinate + PRPP => ADP + diphosphate + nicotinic acid D-ribonucleotide + phosphate  (cytoplasm)
   Genes: NPT1 [YOR209C]

8. nicotinate-nucleotide adenylyltransferase (r_0785)
   ATP + H+ + nicotinic acid D-ribonucleotide => deamido-NAD(+) + diphosphate  (cytoplasm)
   Genes: NMA2 [YGR010W] or NMA1 [YLR328W]

9. NAD synthase (r_0768)
   ATP + deamido-NAD(+) + H2O + L-glutamine => AMP + diphosphate + H+ + L-glutamate + NAD  (cytoplasm)
   Genes: QNS1 [YHR074W]

10. nicotinamide-nucleotide adenylyltransferase (r_0783)
   ATP + H+ + NMN => diphosphate + NAD  (cytoplasm)
   Genes: POF1 [YCL047C] or NMA1 [YLR328W]

11. nicotinate-nucleotide diphosphorylase (carboxylating) (r_0786)
   2 H+ + PRPP + quinolinate => carbon dioxide + diphosphate + nicotinic acid D-ribonucleotide  (cytoplasm)
   Genes: BNA6 [YFR047C]

12. nicotinate-nucleotide diphosphorylase (carboxylating) (r_0787)
   2 H+ + PRPP + quinolinate => carbon dioxide + diphosphate + nicotinic acid D-ribonucleotide  (cytoplasm)
   Genes: BNA6 [YFR047C]

Genes: PHM8, SDT1, QNS1, YEF1, UTR1, NPT1, PNC1, POF1, NMA1, NMA2, BNA6